Riboflavin metabolism in Blochmannia endosymbiont of Camponotus (Colobopsis) obliquus
Subsystem of KBase model GCF_000973545.1, a genome-scale metabolic model of Blochmannia endosymbiont of Camponotus (Colobopsis) obliquus. It holds 9 reactions and 1 gene.
The model file names no subsystems; reactions are grouped by the subsystem or pathway that their identifiers have in BiGG, VMH, KEGG or MetaCyc, so a group may be only a fragment of its pathway.

1. D-ribulose 5-phosphate formate-lyase (L-3,4-dihydroxybutan-2-one 4-phosphate-forming) (rxn05040_c0), EC 4.1.99.12
   D-Ribulose5-phosphate => Formate + H+ + 3-4-dihydroxy-2-butanone4-phosphate  (cytosol)

2. 5-amino-6-(D-ribitylamino)uracil butanedionetransferase (rxn03080_c0), EC 2.5.1.78
   4--1-D-Ribitylamino-5-aminouracil + 3-4-dihydroxy-2-butanone4-phosphate => 2 H2O + Phosphate + H+ + 6-7-Dimethyl-8--1-D-ribityllumazine  (cytosol)

3. 6,7-Dimethyl-8-(1-D-ribityl)lumazine:6,7-dimethyl-8-(1-D-ribityl)lumazine 2,3-butanediyltransferase (rxn00048_c0), EC 2.5.1.9
   H+ + 2 6-7-Dimethyl-8--1-D-ribityllumazine => Riboflavin + 4--1-D-Ribitylamino-5-aminouracil  (cytosol)

4. ATP:riboflavin 5'-phosphotransferase (rxn00392_c0), EC 2.7.1.26
   ATP + Riboflavin <=> ADP + FMN + H+  (cytosol)
   Genes: BOBLI757_RS00580

5. ATP:FMN adenylyltransferase (rxn00122_c0), EC 2.7.7.2
   ATP + FMN => PPi + FAD  (cytosol)
   Genes: BOBLI757_RS00580

6. GTP 7,8-8,9-dihydrolase (diphosphate-forming) (rxn00300_c0), EC 3.5.4.25
   3 H2O + GTP => PPi + Formate + 3 H+ + 2,5-Diamino-6-(5'-phosphoribosylamino)-4-pyrimidineone  (cytosol)

7. 2,5-Diamino-6-hydroxy-4-(5-phosphoribosylamino)-pyrimidine 2-aminohydrolase (rxn02475_c0), EC 3.5.4.26
   H2O + H+ + 2,5-Diamino-6-(5'-phosphoribosylamino)-4-pyrimidineone => NH3 + 5-Amino-6--5-phosphoribosylaminouracil  (cytosol)

8. 5-amino-6-(5-phosphoribitylamino)uracil:NADP+ 1'-oxidoreductase (rxn02474_c0), EC 1.1.1.193
   NADPH + H+ + 5-Amino-6--5-phosphoribosylaminouracil => NADP + 5-Amino-6--5-phosphoribitylaminouracil  (cytosol)

9. pyrimidine phosphatase (rxn05039_c0), EC 3.1.3.-, 3.1.3.104
   H2O + 5-Amino-6--5-phosphoribitylaminouracil => Phosphate + 4--1-D-Ribitylamino-5-aminouracil  (cytosol)